Reactions with no subsystem in an organism or community that the file does not name (part 1 of 22)
Subsystem of iFX1172 (FengxuSysbio/eciFX1172), a genome-scale metabolic model of an organism or community that the file does not name. It holds 3218 reactions and 664 genes.

- 2,4-dihydroxy-5-methyl-6-oxohexa-2,4-dienoate → 4-hydroxy-2-keto-5-methyl-6-oxo-3-hexenoate + H+ in the cytoplasm. 2,4-dihydroxy-5-methyl-6-oxohexa-2,4-dienoate isomerase, encoded by GA0070618_0594. Included by getModelFromHomology
- 4-hydroxy-2-keto-5-methyl-6-oxo-3-hexenoate + H2O → CPD-12179 + Pyruvate in the cytoplasm. 4-hydroxy-2-keto-5-methyl-6-oxo-3-hexenoate hydrolase, encoded by GA0070618_0594. Included by getModelFromHomology
- 4-Aminobutanoate + Pyruvate → L-Alanine + Succinic semialdehyde in the cytoplasm. gamma aminobutyrate transaminase;gamma-aminobutyrate transaminase (pyruvate dependent) (EC 2.6.1.96), encoded by GA0070618_3359.
- L-Alanine + Glyoxylate → Glycine + Pyruvate in the cytoplasm. alanine:glyoxylate aminotransferase;alanine--glyoxylate aminotransferase;serine--pyruvate aminotransferase (EC 2.6.1.44), no gene assigned.
- L-4-Hydroxyphenylglycine + L-Asparagine + 3 L-Aspartate + 11 ATP + trans-2,3-epoxyhexanoyl-CoA + Glycine + L-3-methylglutamic acid + L-Serine + L-Threonine + 2 L-Tryptophan → 11 AMP + calcium-dependent antibiotics intermediate 1 + Coenzyme A + 11 H+ + 11 Diphosphate in the cytoplasm. calcium-dependent antibiotics non-ribosomal peptide synthetase, encoded by GA0070618_0168. Included by getModelFromHomology
- Glycine + Nicotinamide adenine dinucleotide + 5,6,7,8-Tetrahydrofolate → CO2 + 5,10-Methylenetetrahydrofolate + Nicotinamide adenine dinucleotide - reduced + Ammonium in the cytoplasm. Glycine Cleavage System (EC 1.4.4.2, 1.8.1.4, 2.1.2.10), encoded by GA0070618_5171 and GA0070618_5180 and GA0070618_3773 and GA0070618_3770. Included by getModelFromHomology
- 0.0050002 10-Formyltetrahydrofolate + 0.022621 1,5-Diaminopentane + 0.013693 Demethylmenaquinol + 2.5795e-05 [2Fe-2S] iron-sulfur cluster + 0.00016603 [4Fe-4S] iron-sulfur cluster + 0.0051418 5-Methyltetrahydrofolate + 7.5818e-06 Adenosylcobalamin + 0.0059007 S-Adenosyl-L-methionine + 1.6486e-05 Biotin + 0.0057463 Calcium + 0.0057463 Chloride + 0.0030867 Coenzyme A + 2.785e-05 Co2+ + 0.00078212 Cu2+ + 0.00015761 Flavin adenine dinucleotide oxidized + 0.0074127 Fe2+ + 0.0086195 Fe3+ + 2.1027e-05 FMN + 1.3708e-05 Reduced FMN + 9.2839e-05 Heme A + 0.21548 potassium + 4.2281e-05 Protein N6-(lipoyl)lysine + 0.0095768 magnesium + 0.0051754 5,10-Methylenetetrahydrofolate + 0.00076355 Mn2+ + 8.1229e-06 Molybdate + 2.9159e-05 molybdopterin guanine dinucleotide + 0.013693 Menaquinol 9 + 0.0048563 mycothiol (reduced) + 0.0035578 Nicotinamide adenine dinucleotide + 0.0035532 Nicotinamide adenine dinucleotide - reduced + 0.0031842 Nicotinamide adenine dinucleotide phosphate + 0.0031795 Nicotinamide adenine dinucleotide phosphate - reduced + 0.00035625 nickel + 3.4222e-05 Protoheme + 0.00016362 Inorganic triphosphate + 0.026141 Putrescine + 0.00017792 Pyridoxal 5'-phosphate + 1.0207e-06 Pyruvate + 0.0062627 Riboflavin + 0.0025947 Siroheme + 0.0047878 Sulfate + 0.015896 Spermidine + 0.011421 Spermine + 0.0053158 5,6,7,8-Tetrahydrofolate + 2.2555e-05 Thiamine diphosphate + 0.0025506 Undecaprenyl diphosphate + 0.00037597 Zinc → misc pseudometabolite in the cytoplasm. Misc pseudoreaction, no gene assigned. Pseudoreactions added to test for growth in draft model
- 75.79 ATP + carbohydrate pseudometabolite + cell wall pseudometabolite + DNA pseudometabolite + 75.79 H2O + lipid pseudometabolite + misc pseudometabolite + protein pseudometabolite + RNA pseudometabolite → 75.79 ADP + Biomass: total + 75.79 H+ + 75.79 Phosphate in the cytoplasm. S. coelicolor biomass objective function - with 75.79 GAM estimate, no gene assigned. Pseudoreactions added to test for growth in draft model
- 71.7144 ATP + carbohydrate pseudometabolite + cell wall pseudometabolite + DNA pseudometabolite + 71.7144 H2O + lipid pseudometabolite + misc pseudometabolite + Protein pseudometabolite created with tRNA-AA instead of AA + RNA pseudometabolite → 71.7144 ADP + 71.7144 H+ + 71.7144 Phosphate in the cytoplasm. S. coelicolor biomass function with AA replaced by tRNA-AA, no gene assigned. Added via addRxnsGenesMets()
- 5,10-Methylenetetrahydrofolate + Nicotinamide adenine dinucleotide phosphate → 5,10-Methenyltetrahydrofolate + Nicotinamide adenine dinucleotide phosphate - reduced in the cytoplasm. methylenetetrahydrofolate dehydrogenase (NADP) (EC 1.5.1.5), encoded by GA0070618_2012. Included by getModelFromHomology
- H2O + 5,10-Methenyltetrahydrofolate → 10-Formyltetrahydrofolate + H+ in the cytoplasm. methenyltetrahydrofolate cyclohydrolase (EC 3.5.4.9), encoded by GA0070618_2012. Included by getModelFromHomology
- 10-Formyltetrahydrofolate + L-Methionyl-tRNA (Met) → N-Formylmethionyl-tRNA + H+ + 5,6,7,8-Tetrahydrofolate in the cytoplasm. Methionyl-tRNA formyltransferase (EC 2.1.2.9), encoded by GA0070618_5331. Included by getModelFromHomology
- L-Serine + 5,6,7,8-Tetrahydrofolate → Glycine + H2O + 5,10-Methylenetetrahydrofolate in the cytoplasm. glycine hydroxymethyltransferase (EC 2.1.2.1), encoded by GA0070618_3227. Included by getModelFromHomology
- 0.2507 L-Alanine + 0.14393 L-Arginine + 0.02699 L-Asparagine + 0.10207 L-Aspartate + 0.013 L-Cysteine + 0.04644 L-Glutamine + 0.10686 L-Glutamate + 0.17197 Glycine + 0.04036 L-Histidine + 0.04825 L-Isoleucine + 0.18671 L-Leucine + 0.0349 L-Lysine + 0.02816 L-Methionine + 0.04578 L-Phenylalanine + 0.11468 L-Proline + 0.08286 L-Serine + 0.10783 L-Threonine + 0.02604 L-Tryptophan + 0.03438 L-Tyrosine + 0.14681 L-Valine → 1.7587 H2O + protein pseudometabolite in the cytoplasm. Protein pseudoreaction, no gene assigned. Pseudoreactions added to test for growth in draft model
- 3-Oxotetradecanoyl-[acyl-carrier protein] + Glycine → acyl carrier protein (specific to RED(redL)) + CO2 + H2O + 4-Keto-2-undecylpyrroline in the cytoplasm. glycine acyltransferase/alpha-oxoamine synthase, encoded by GA0070618_4288. Included by getModelFromHomology
- acyl carrier protein (specific to RED(redL)) + ATP + Dodecanoate (n-C12:0) → AMP + Dodecanoyl-ACP (n-C12:0ACP) (redL) + Diphosphate in the cytoplasm. acyl-[acyl-carrier-protein] synthetase  (n-C12:0) (EC 6.2.1.20), encoded by GA0070618_4288. Included by getModelFromHomology
- Dodecanoyl-ACP (n-C12:0ACP) (redL) + H+ + Malonyl-CoA → 3-Oxotetradecanoyl-[acyl-carrier protein] + CO2 + Coenzyme A in the cytoplasm. 3-oxoacyl-[acyl-carrier-protein] synthase (n-C14:0) (EC 2.3.1.179), encoded by GA0070618_4288. Included by getModelFromHomology
- 3-Oxotetradecanoyl-[acyl-carrier protein] + H+ + Nicotinamide adenine dinucleotide phosphate - reduced → (R)-3-Hydroxytetradecanoyl-[acyl-carrier protein] + Nicotinamide adenine dinucleotide phosphate in the cytoplasm. 3-oxoacyl-[acyl-carrier-protein] reductase (n-C14:0) (EC 1.1.1.100), encoded by GA0070618_1814. Included by getModelFromHomology
- (R)-3-Hydroxytetradecanoyl-[acyl-carrier protein] + Nicotinamide adenine dinucleotide phosphate → 3-Oxotetradecanoyl-[acyl-carrier protein] + H+ + Nicotinamide adenine dinucleotide phosphate - reduced in the cytoplasm. 3OAR140_reverse_num1 (EC 1.1.1.100), encoded by GA0070618_1814.
- 3-Oxotetradecanoyl-[acyl-carrier protein] + H+ + Nicotinamide adenine dinucleotide phosphate - reduced → (R)-3-Hydroxytetradecanoyl-[acyl-carrier protein] + Nicotinamide adenine dinucleotide phosphate in the cytoplasm. 3-oxoacyl-[acyl-carrier-protein] reductase (n-C14:0) (EC 1.1.1.100), encoded by GA0070618_2266. Included by getModelFromHomology
- (R)-3-Hydroxytetradecanoyl-[acyl-carrier protein] + Nicotinamide adenine dinucleotide phosphate → 3-Oxotetradecanoyl-[acyl-carrier protein] + H+ + Nicotinamide adenine dinucleotide phosphate - reduced in the cytoplasm. 3OAR140_reverse_num2 (EC 1.1.1.100), encoded by GA0070618_2266.
- 3-Oxotetradecanoyl-[acyl-carrier protein] + H+ + Nicotinamide adenine dinucleotide phosphate - reduced → (R)-3-Hydroxytetradecanoyl-[acyl-carrier protein] + Nicotinamide adenine dinucleotide phosphate in the cytoplasm. 3-oxoacyl-[acyl-carrier-protein] reductase (n-C14:0) (EC 1.1.1.100), encoded by GA0070618_3171. Included by getModelFromHomology
- (R)-3-Hydroxytetradecanoyl-[acyl-carrier protein] + Nicotinamide adenine dinucleotide phosphate → 3-Oxotetradecanoyl-[acyl-carrier protein] + H+ + Nicotinamide adenine dinucleotide phosphate - reduced in the cytoplasm. 3OAR140_reverse_num3 (EC 1.1.1.100), encoded by GA0070618_3171.
- 3-Oxotetradecanoyl-[acyl-carrier protein] + H+ + Nicotinamide adenine dinucleotide phosphate - reduced → (R)-3-Hydroxytetradecanoyl-[acyl-carrier protein] + Nicotinamide adenine dinucleotide phosphate in the cytoplasm. 3-oxoacyl-[acyl-carrier-protein] reductase (n-C14:0) (EC 1.1.1.100), encoded by GA0070618_4096. Included by getModelFromHomology
- (R)-3-Hydroxytetradecanoyl-[acyl-carrier protein] + Nicotinamide adenine dinucleotide phosphate → 3-Oxotetradecanoyl-[acyl-carrier protein] + H+ + Nicotinamide adenine dinucleotide phosphate - reduced in the cytoplasm. 3OAR140_reverse_num4 (EC 1.1.1.100), encoded by GA0070618_4096.
- 3-Oxotetradecanoyl-[acyl-carrier protein] + H+ + Nicotinamide adenine dinucleotide phosphate - reduced → (R)-3-Hydroxytetradecanoyl-[acyl-carrier protein] + Nicotinamide adenine dinucleotide phosphate in the cytoplasm. 3-oxoacyl-[acyl-carrier-protein] reductase (n-C14:0) (EC 1.1.1.100), encoded by GA0070618_4136. Included by getModelFromHomology
- (R)-3-Hydroxytetradecanoyl-[acyl-carrier protein] + Nicotinamide adenine dinucleotide phosphate → 3-Oxotetradecanoyl-[acyl-carrier protein] + H+ + Nicotinamide adenine dinucleotide phosphate - reduced in the cytoplasm. 3OAR140_reverse_num5 (EC 1.1.1.100), encoded by GA0070618_4136.
- 3-Oxotetradecanoyl-[acyl-carrier protein] + H+ + Nicotinamide adenine dinucleotide phosphate - reduced → (R)-3-Hydroxytetradecanoyl-[acyl-carrier protein] + Nicotinamide adenine dinucleotide phosphate in the cytoplasm. 3-oxoacyl-[acyl-carrier-protein] reductase (n-C14:0) (EC 1.1.1.100), encoded by GA0070618_5042. Included by getModelFromHomology
- (R)-3-Hydroxytetradecanoyl-[acyl-carrier protein] + Nicotinamide adenine dinucleotide phosphate → 3-Oxotetradecanoyl-[acyl-carrier protein] + H+ + Nicotinamide adenine dinucleotide phosphate - reduced in the cytoplasm. 3OAR140_reverse_num6 (EC 1.1.1.100), encoded by GA0070618_5042.
- 3-Oxotetradecanoyl-[acyl-carrier protein] + H+ + Nicotinamide adenine dinucleotide phosphate - reduced → (R)-3-Hydroxytetradecanoyl-[acyl-carrier protein] + Nicotinamide adenine dinucleotide phosphate in the cytoplasm. 3-oxoacyl-[acyl-carrier-protein] reductase (n-C14:0) (EC 1.1.1.100), encoded by GA0070618_5057. Included by getModelFromHomology
- (R)-3-Hydroxytetradecanoyl-[acyl-carrier protein] + Nicotinamide adenine dinucleotide phosphate → 3-Oxotetradecanoyl-[acyl-carrier protein] + H+ + Nicotinamide adenine dinucleotide phosphate - reduced in the cytoplasm. 3OAR140_reverse_num7 (EC 1.1.1.100), encoded by GA0070618_5057.
- 3-Oxotetradecanoyl-[acyl-carrier protein] + Glycine → acyl carrier protein (specific to RED(redL)) + CO2 + H2O + 4-Keto-2-undecylpyrroline in the cytoplasm. glycine acyltransferase/alpha-oxoamine synthase, encoded by GA0070618_4810. Included by getModelFromHomology
- acyl carrier protein (specific to RED(redL)) + Dodecanoyl-ACP (n-C12:0ACP) (redQ) → acyl carrier protein (specific to RED(redQ)) + Dodecanoyl-ACP (n-C12:0ACP) (redL) in the cytoplasm. dodecanoyl imtermediate transferase, encoded by GA0070618_4288. Included by getModelFromHomology
- acyl carrier protein (specific to RED(redQ)) + Malonyl-CoA → Coenzyme A + Malonyl-[acyl-carrier protein] (specific to RED(redQ)) in the cytoplasm. Malonyl-CoA-ACP transacylase (undecylprodigiosin ACP (redQ)) (EC 2.3.1.39), encoded by GA0070618_3666 and redQ. Included by getModelFromHomology
- H+ + Hexanoyl-ACP (n-C6:0ACP) + Malonyl-[acyl-carrier protein] (specific to RED(redQ)) → 3-Oxooctanoyl-[acyl-carrier protein] + acyl carrier protein (specific to RED(redQ)) + CO2 in the cytoplasm. 3-oxoacyl-[acyl-carrier-protein] synthase (n-C8:0) (EC 2.3.1.179), encoded by GA0070618_3663. Included by getModelFromHomology
- 3-Oxooctanoyl-[acyl-carrier protein] + H+ + Nicotinamide adenine dinucleotide phosphate - reduced → (R)-3-Hydroxyoctanoyl-[acyl-carrier protein] + Nicotinamide adenine dinucleotide phosphate in the cytoplasm. 3-oxoacyl-[acyl-carrier-protein] reductase (n-C8:0) (EC 1.1.1.100), encoded by GA0070618_1814. Included by getModelFromHomology
- (R)-3-Hydroxyoctanoyl-[acyl-carrier protein] + Nicotinamide adenine dinucleotide phosphate → 3-Oxooctanoyl-[acyl-carrier protein] + H+ + Nicotinamide adenine dinucleotide phosphate - reduced in the cytoplasm. 3OAR80_reverse_num1 (EC 1.1.1.100), encoded by GA0070618_1814.
- 3-Oxooctanoyl-[acyl-carrier protein] + H+ + Nicotinamide adenine dinucleotide phosphate - reduced → (R)-3-Hydroxyoctanoyl-[acyl-carrier protein] + Nicotinamide adenine dinucleotide phosphate in the cytoplasm. 3-oxoacyl-[acyl-carrier-protein] reductase (n-C8:0) (EC 1.1.1.100), encoded by GA0070618_1814. Included by getModelFromHomology
- (R)-3-Hydroxyoctanoyl-[acyl-carrier protein] + Nicotinamide adenine dinucleotide phosphate → 3-Oxooctanoyl-[acyl-carrier protein] + H+ + Nicotinamide adenine dinucleotide phosphate - reduced in the cytoplasm. REDS11_reverse_num1 (EC 1.1.1.100), encoded by GA0070618_1814.
- 3-Oxooctanoyl-[acyl-carrier protein] + H+ + Nicotinamide adenine dinucleotide phosphate - reduced → (R)-3-Hydroxyoctanoyl-[acyl-carrier protein] + Nicotinamide adenine dinucleotide phosphate in the cytoplasm. 3-oxoacyl-[acyl-carrier-protein] reductase (n-C8:0) (EC 1.1.1.100), encoded by GA0070618_2266. Included by getModelFromHomology
- (R)-3-Hydroxyoctanoyl-[acyl-carrier protein] + Nicotinamide adenine dinucleotide phosphate → 3-Oxooctanoyl-[acyl-carrier protein] + H+ + Nicotinamide adenine dinucleotide phosphate - reduced in the cytoplasm. 3OAR80_reverse_num2 (EC 1.1.1.100), encoded by GA0070618_2266.
- 3-Oxooctanoyl-[acyl-carrier protein] + H+ + Nicotinamide adenine dinucleotide phosphate - reduced → (R)-3-Hydroxyoctanoyl-[acyl-carrier protein] + Nicotinamide adenine dinucleotide phosphate in the cytoplasm. 3-oxoacyl-[acyl-carrier-protein] reductase (n-C8:0) (EC 1.1.1.100), encoded by GA0070618_3171. Included by getModelFromHomology
- (R)-3-Hydroxyoctanoyl-[acyl-carrier protein] + Nicotinamide adenine dinucleotide phosphate → 3-Oxooctanoyl-[acyl-carrier protein] + H+ + Nicotinamide adenine dinucleotide phosphate - reduced in the cytoplasm. 3OAR80_reverse_num3 (EC 1.1.1.100), encoded by GA0070618_3171.
- 3-Oxooctanoyl-[acyl-carrier protein] + H+ + Nicotinamide adenine dinucleotide phosphate - reduced → (R)-3-Hydroxyoctanoyl-[acyl-carrier protein] + Nicotinamide adenine dinucleotide phosphate in the cytoplasm. 3-oxoacyl-[acyl-carrier-protein] reductase (n-C8:0) (EC 1.1.1.100), encoded by GA0070618_4096. Included by getModelFromHomology
- (R)-3-Hydroxyoctanoyl-[acyl-carrier protein] + Nicotinamide adenine dinucleotide phosphate → 3-Oxooctanoyl-[acyl-carrier protein] + H+ + Nicotinamide adenine dinucleotide phosphate - reduced in the cytoplasm. 3OAR80_reverse_num4 (EC 1.1.1.100), encoded by GA0070618_4096.
- 3-Oxooctanoyl-[acyl-carrier protein] + H+ + Nicotinamide adenine dinucleotide phosphate - reduced → (R)-3-Hydroxyoctanoyl-[acyl-carrier protein] + Nicotinamide adenine dinucleotide phosphate in the cytoplasm. 3-oxoacyl-[acyl-carrier-protein] reductase (n-C8:0) (EC 1.1.1.100), encoded by GA0070618_4136. Included by getModelFromHomology
- (R)-3-Hydroxyoctanoyl-[acyl-carrier protein] + Nicotinamide adenine dinucleotide phosphate → 3-Oxooctanoyl-[acyl-carrier protein] + H+ + Nicotinamide adenine dinucleotide phosphate - reduced in the cytoplasm. 3OAR80_reverse_num5 (EC 1.1.1.100), encoded by GA0070618_4136.
- 3-Oxooctanoyl-[acyl-carrier protein] + H+ + Nicotinamide adenine dinucleotide phosphate - reduced → (R)-3-Hydroxyoctanoyl-[acyl-carrier protein] + Nicotinamide adenine dinucleotide phosphate in the cytoplasm. 3-oxoacyl-[acyl-carrier-protein] reductase (n-C8:0) (EC 1.1.1.100), encoded by GA0070618_5042. Included by getModelFromHomology
- (R)-3-Hydroxyoctanoyl-[acyl-carrier protein] + Nicotinamide adenine dinucleotide phosphate → 3-Oxooctanoyl-[acyl-carrier protein] + H+ + Nicotinamide adenine dinucleotide phosphate - reduced in the cytoplasm. 3OAR80_reverse_num6 (EC 1.1.1.100), encoded by GA0070618_5042.
- 3-Oxooctanoyl-[acyl-carrier protein] + H+ + Nicotinamide adenine dinucleotide phosphate - reduced → (R)-3-Hydroxyoctanoyl-[acyl-carrier protein] + Nicotinamide adenine dinucleotide phosphate in the cytoplasm. 3-oxoacyl-[acyl-carrier-protein] reductase (n-C8:0) (EC 1.1.1.100), encoded by GA0070618_5057. Included by getModelFromHomology
- (R)-3-Hydroxyoctanoyl-[acyl-carrier protein] + Nicotinamide adenine dinucleotide phosphate → 3-Oxooctanoyl-[acyl-carrier protein] + H+ + Nicotinamide adenine dinucleotide phosphate - reduced in the cytoplasm. 3OAR80_reverse_num7 (EC 1.1.1.100), encoded by GA0070618_5057.
- 3-Oxooctanoyl-[acyl-carrier protein] + H+ + Nicotinamide adenine dinucleotide phosphate - reduced → (R)-3-Hydroxyoctanoyl-[acyl-carrier protein] + Nicotinamide adenine dinucleotide phosphate in the cytoplasm. 3-oxoacyl-[acyl-carrier-protein] reductase (n-C8:0) (EC 1.1.1.100), encoded by GA0070618_2266. Included by getModelFromHomology
- (R)-3-Hydroxyoctanoyl-[acyl-carrier protein] + Nicotinamide adenine dinucleotide phosphate → 3-Oxooctanoyl-[acyl-carrier protein] + H+ + Nicotinamide adenine dinucleotide phosphate - reduced in the cytoplasm. REDS11_reverse_num2 (EC 1.1.1.100), encoded by GA0070618_2266.
- 3-Oxooctanoyl-[acyl-carrier protein] + H+ + Nicotinamide adenine dinucleotide phosphate - reduced → (R)-3-Hydroxyoctanoyl-[acyl-carrier protein] + Nicotinamide adenine dinucleotide phosphate in the cytoplasm. 3-oxoacyl-[acyl-carrier-protein] reductase (n-C8:0) (EC 1.1.1.100), encoded by GA0070618_3171. Included by getModelFromHomology
- (R)-3-Hydroxyoctanoyl-[acyl-carrier protein] + Nicotinamide adenine dinucleotide phosphate → 3-Oxooctanoyl-[acyl-carrier protein] + H+ + Nicotinamide adenine dinucleotide phosphate - reduced in the cytoplasm. REDS11_reverse_num3 (EC 1.1.1.100), encoded by GA0070618_3171.
- 3-Oxooctanoyl-[acyl-carrier protein] + H+ + Nicotinamide adenine dinucleotide phosphate - reduced → (R)-3-Hydroxyoctanoyl-[acyl-carrier protein] + Nicotinamide adenine dinucleotide phosphate in the cytoplasm. 3-oxoacyl-[acyl-carrier-protein] reductase (n-C8:0) (EC 1.1.1.100), encoded by GA0070618_4096. Included by getModelFromHomology
- (R)-3-Hydroxyoctanoyl-[acyl-carrier protein] + Nicotinamide adenine dinucleotide phosphate → 3-Oxooctanoyl-[acyl-carrier protein] + H+ + Nicotinamide adenine dinucleotide phosphate - reduced in the cytoplasm. REDS11_reverse_num4 (EC 1.1.1.100), encoded by GA0070618_4096.
- 3-Oxooctanoyl-[acyl-carrier protein] + H+ + Nicotinamide adenine dinucleotide phosphate - reduced → (R)-3-Hydroxyoctanoyl-[acyl-carrier protein] + Nicotinamide adenine dinucleotide phosphate in the cytoplasm. 3-oxoacyl-[acyl-carrier-protein] reductase (n-C8:0) (EC 1.1.1.100), encoded by GA0070618_4136. Included by getModelFromHomology
- (R)-3-Hydroxyoctanoyl-[acyl-carrier protein] + Nicotinamide adenine dinucleotide phosphate → 3-Oxooctanoyl-[acyl-carrier protein] + H+ + Nicotinamide adenine dinucleotide phosphate - reduced in the cytoplasm. REDS11_reverse_num5 (EC 1.1.1.100), encoded by GA0070618_4136.
- 3-Oxooctanoyl-[acyl-carrier protein] + H+ + Nicotinamide adenine dinucleotide phosphate - reduced → (R)-3-Hydroxyoctanoyl-[acyl-carrier protein] + Nicotinamide adenine dinucleotide phosphate in the cytoplasm. 3-oxoacyl-[acyl-carrier-protein] reductase (n-C8:0) (EC 1.1.1.100), encoded by GA0070618_5042. Included by getModelFromHomology
- (R)-3-Hydroxyoctanoyl-[acyl-carrier protein] + Nicotinamide adenine dinucleotide phosphate → 3-Oxooctanoyl-[acyl-carrier protein] + H+ + Nicotinamide adenine dinucleotide phosphate - reduced in the cytoplasm. REDS11_reverse_num6 (EC 1.1.1.100), encoded by GA0070618_5042.
- 3-Oxooctanoyl-[acyl-carrier protein] + H+ + Nicotinamide adenine dinucleotide phosphate - reduced → (R)-3-Hydroxyoctanoyl-[acyl-carrier protein] + Nicotinamide adenine dinucleotide phosphate in the cytoplasm. 3-oxoacyl-[acyl-carrier-protein] reductase (n-C8:0) (EC 1.1.1.100), encoded by GA0070618_5057. Included by getModelFromHomology
- (R)-3-Hydroxyoctanoyl-[acyl-carrier protein] + Nicotinamide adenine dinucleotide phosphate → 3-Oxooctanoyl-[acyl-carrier protein] + H+ + Nicotinamide adenine dinucleotide phosphate - reduced in the cytoplasm. REDS11_reverse_num7 (EC 1.1.1.100), encoded by GA0070618_5057.
- H+ + Malonyl-[acyl-carrier protein] (specific to RED(redQ)) + Octanoyl-ACP (n-C8:0ACP) → 3-Oxodecanoyl-[acyl-carrier protein] + acyl carrier protein (specific to RED(redQ)) + CO2 in the cytoplasm. 3-oxoacyl-[acyl-carrier-protein] synthase (n-C10:0) (EC 2.3.1.179), encoded by GA0070618_3663. Included by getModelFromHomology
- 3-Oxodecanoyl-[acyl-carrier protein] + H+ + Nicotinamide adenine dinucleotide phosphate - reduced → (R)-3-Hydroxydecanoyl-[acyl-carrier protein] + Nicotinamide adenine dinucleotide phosphate in the cytoplasm. 3-oxoacyl-[acyl-carrier-protein] reductase (n-C10:0) (EC 1.1.1.100), encoded by GA0070618_1814. Included by getModelFromHomology
- (R)-3-Hydroxydecanoyl-[acyl-carrier protein] + Nicotinamide adenine dinucleotide phosphate → 3-Oxodecanoyl-[acyl-carrier protein] + H+ + Nicotinamide adenine dinucleotide phosphate - reduced in the cytoplasm. 3OAR100_reverse_num1 (EC 1.1.1.100), encoded by GA0070618_1814.
- 3-Oxodecanoyl-[acyl-carrier protein] + H+ + Nicotinamide adenine dinucleotide phosphate - reduced → (R)-3-Hydroxydecanoyl-[acyl-carrier protein] + Nicotinamide adenine dinucleotide phosphate in the cytoplasm. 3-oxoacyl-[acyl-carrier-protein] reductase (n-C10:0) (EC 1.1.1.100), encoded by GA0070618_1814. Included by getModelFromHomology
- (R)-3-Hydroxydecanoyl-[acyl-carrier protein] + Nicotinamide adenine dinucleotide phosphate → 3-Oxodecanoyl-[acyl-carrier protein] + H+ + Nicotinamide adenine dinucleotide phosphate - reduced in the cytoplasm. REDS15_reverse_num1 (EC 1.1.1.100), encoded by GA0070618_1814.
- 3-Oxodecanoyl-[acyl-carrier protein] + H+ + Nicotinamide adenine dinucleotide phosphate - reduced → (R)-3-Hydroxydecanoyl-[acyl-carrier protein] + Nicotinamide adenine dinucleotide phosphate in the cytoplasm. 3-oxoacyl-[acyl-carrier-protein] reductase (n-C10:0) (EC 1.1.1.100), encoded by GA0070618_2266. Included by getModelFromHomology
- (R)-3-Hydroxydecanoyl-[acyl-carrier protein] + Nicotinamide adenine dinucleotide phosphate → 3-Oxodecanoyl-[acyl-carrier protein] + H+ + Nicotinamide adenine dinucleotide phosphate - reduced in the cytoplasm. 3OAR100_reverse_num2 (EC 1.1.1.100), encoded by GA0070618_2266.
- 3-Oxodecanoyl-[acyl-carrier protein] + H+ + Nicotinamide adenine dinucleotide phosphate - reduced → (R)-3-Hydroxydecanoyl-[acyl-carrier protein] + Nicotinamide adenine dinucleotide phosphate in the cytoplasm. 3-oxoacyl-[acyl-carrier-protein] reductase (n-C10:0) (EC 1.1.1.100), encoded by GA0070618_3171. Included by getModelFromHomology
- (R)-3-Hydroxydecanoyl-[acyl-carrier protein] + Nicotinamide adenine dinucleotide phosphate → 3-Oxodecanoyl-[acyl-carrier protein] + H+ + Nicotinamide adenine dinucleotide phosphate - reduced in the cytoplasm. 3OAR100_reverse_num3 (EC 1.1.1.100), encoded by GA0070618_3171.
- 3-Oxodecanoyl-[acyl-carrier protein] + H+ + Nicotinamide adenine dinucleotide phosphate - reduced → (R)-3-Hydroxydecanoyl-[acyl-carrier protein] + Nicotinamide adenine dinucleotide phosphate in the cytoplasm. 3-oxoacyl-[acyl-carrier-protein] reductase (n-C10:0) (EC 1.1.1.100), encoded by GA0070618_4096. Included by getModelFromHomology
- (R)-3-Hydroxydecanoyl-[acyl-carrier protein] + Nicotinamide adenine dinucleotide phosphate → 3-Oxodecanoyl-[acyl-carrier protein] + H+ + Nicotinamide adenine dinucleotide phosphate - reduced in the cytoplasm. 3OAR100_reverse_num4 (EC 1.1.1.100), encoded by GA0070618_4096.
- 3-Oxodecanoyl-[acyl-carrier protein] + H+ + Nicotinamide adenine dinucleotide phosphate - reduced → (R)-3-Hydroxydecanoyl-[acyl-carrier protein] + Nicotinamide adenine dinucleotide phosphate in the cytoplasm. 3-oxoacyl-[acyl-carrier-protein] reductase (n-C10:0) (EC 1.1.1.100), encoded by GA0070618_4136. Included by getModelFromHomology
- (R)-3-Hydroxydecanoyl-[acyl-carrier protein] + Nicotinamide adenine dinucleotide phosphate → 3-Oxodecanoyl-[acyl-carrier protein] + H+ + Nicotinamide adenine dinucleotide phosphate - reduced in the cytoplasm. 3OAR100_reverse_num5 (EC 1.1.1.100), encoded by GA0070618_4136.
- 3-Oxodecanoyl-[acyl-carrier protein] + H+ + Nicotinamide adenine dinucleotide phosphate - reduced → (R)-3-Hydroxydecanoyl-[acyl-carrier protein] + Nicotinamide adenine dinucleotide phosphate in the cytoplasm. 3-oxoacyl-[acyl-carrier-protein] reductase (n-C10:0) (EC 1.1.1.100), encoded by GA0070618_5042. Included by getModelFromHomology
- (R)-3-Hydroxydecanoyl-[acyl-carrier protein] + Nicotinamide adenine dinucleotide phosphate → 3-Oxodecanoyl-[acyl-carrier protein] + H+ + Nicotinamide adenine dinucleotide phosphate - reduced in the cytoplasm. 3OAR100_reverse_num6 (EC 1.1.1.100), encoded by GA0070618_5042.
- 3-Oxodecanoyl-[acyl-carrier protein] + H+ + Nicotinamide adenine dinucleotide phosphate - reduced → (R)-3-Hydroxydecanoyl-[acyl-carrier protein] + Nicotinamide adenine dinucleotide phosphate in the cytoplasm. 3-oxoacyl-[acyl-carrier-protein] reductase (n-C10:0) (EC 1.1.1.100), encoded by GA0070618_5057. Included by getModelFromHomology
- (R)-3-Hydroxydecanoyl-[acyl-carrier protein] + Nicotinamide adenine dinucleotide phosphate → 3-Oxodecanoyl-[acyl-carrier protein] + H+ + Nicotinamide adenine dinucleotide phosphate - reduced in the cytoplasm. 3OAR100_reverse_num7 (EC 1.1.1.100), encoded by GA0070618_5057.
- 3-Oxodecanoyl-[acyl-carrier protein] + H+ + Nicotinamide adenine dinucleotide phosphate - reduced → (R)-3-Hydroxydecanoyl-[acyl-carrier protein] + Nicotinamide adenine dinucleotide phosphate in the cytoplasm. 3-oxoacyl-[acyl-carrier-protein] reductase (n-C10:0) (EC 1.1.1.100), encoded by GA0070618_2266. Included by getModelFromHomology
- (R)-3-Hydroxydecanoyl-[acyl-carrier protein] + Nicotinamide adenine dinucleotide phosphate → 3-Oxodecanoyl-[acyl-carrier protein] + H+ + Nicotinamide adenine dinucleotide phosphate - reduced in the cytoplasm. REDS15_reverse_num2 (EC 1.1.1.100), encoded by GA0070618_2266.
- 3-Oxodecanoyl-[acyl-carrier protein] + H+ + Nicotinamide adenine dinucleotide phosphate - reduced → (R)-3-Hydroxydecanoyl-[acyl-carrier protein] + Nicotinamide adenine dinucleotide phosphate in the cytoplasm. 3-oxoacyl-[acyl-carrier-protein] reductase (n-C10:0) (EC 1.1.1.100), encoded by GA0070618_3171. Included by getModelFromHomology
- (R)-3-Hydroxydecanoyl-[acyl-carrier protein] + Nicotinamide adenine dinucleotide phosphate → 3-Oxodecanoyl-[acyl-carrier protein] + H+ + Nicotinamide adenine dinucleotide phosphate - reduced in the cytoplasm. REDS15_reverse_num3 (EC 1.1.1.100), encoded by GA0070618_3171.
- 3-Oxodecanoyl-[acyl-carrier protein] + H+ + Nicotinamide adenine dinucleotide phosphate - reduced → (R)-3-Hydroxydecanoyl-[acyl-carrier protein] + Nicotinamide adenine dinucleotide phosphate in the cytoplasm. 3-oxoacyl-[acyl-carrier-protein] reductase (n-C10:0) (EC 1.1.1.100), encoded by GA0070618_4096. Included by getModelFromHomology
- (R)-3-Hydroxydecanoyl-[acyl-carrier protein] + Nicotinamide adenine dinucleotide phosphate → 3-Oxodecanoyl-[acyl-carrier protein] + H+ + Nicotinamide adenine dinucleotide phosphate - reduced in the cytoplasm. REDS15_reverse_num4 (EC 1.1.1.100), encoded by GA0070618_4096.
- 3-Oxodecanoyl-[acyl-carrier protein] + H+ + Nicotinamide adenine dinucleotide phosphate - reduced → (R)-3-Hydroxydecanoyl-[acyl-carrier protein] + Nicotinamide adenine dinucleotide phosphate in the cytoplasm. 3-oxoacyl-[acyl-carrier-protein] reductase (n-C10:0) (EC 1.1.1.100), encoded by GA0070618_4136. Included by getModelFromHomology
- (R)-3-Hydroxydecanoyl-[acyl-carrier protein] + Nicotinamide adenine dinucleotide phosphate → 3-Oxodecanoyl-[acyl-carrier protein] + H+ + Nicotinamide adenine dinucleotide phosphate - reduced in the cytoplasm. REDS15_reverse_num5 (EC 1.1.1.100), encoded by GA0070618_4136.
- 3-Oxodecanoyl-[acyl-carrier protein] + H+ + Nicotinamide adenine dinucleotide phosphate - reduced → (R)-3-Hydroxydecanoyl-[acyl-carrier protein] + Nicotinamide adenine dinucleotide phosphate in the cytoplasm. 3-oxoacyl-[acyl-carrier-protein] reductase (n-C10:0) (EC 1.1.1.100), encoded by GA0070618_5042. Included by getModelFromHomology
- (R)-3-Hydroxydecanoyl-[acyl-carrier protein] + Nicotinamide adenine dinucleotide phosphate → 3-Oxodecanoyl-[acyl-carrier protein] + H+ + Nicotinamide adenine dinucleotide phosphate - reduced in the cytoplasm. REDS15_reverse_num6 (EC 1.1.1.100), encoded by GA0070618_5042.
- 3-Oxodecanoyl-[acyl-carrier protein] + H+ + Nicotinamide adenine dinucleotide phosphate - reduced → (R)-3-Hydroxydecanoyl-[acyl-carrier protein] + Nicotinamide adenine dinucleotide phosphate in the cytoplasm. 3-oxoacyl-[acyl-carrier-protein] reductase (n-C10:0) (EC 1.1.1.100), encoded by GA0070618_5057. Included by getModelFromHomology
- (R)-3-Hydroxydecanoyl-[acyl-carrier protein] + Nicotinamide adenine dinucleotide phosphate → 3-Oxodecanoyl-[acyl-carrier protein] + H+ + Nicotinamide adenine dinucleotide phosphate - reduced in the cytoplasm. REDS15_reverse_num7 (EC 1.1.1.100), encoded by GA0070618_5057.
- Decanoyl-ACP (n-C10:0ACP) + H+ + Malonyl-[acyl-carrier protein] (specific to RED(redQ)) → 3-Oxododecanoyl-[acyl-carrier protein] + acyl carrier protein (specific to RED(redQ)) + CO2 in the cytoplasm. 3-oxoacyl-[acyl-carrier-protein] synthase (n-C12:0) (EC 2.3.1.179), encoded by GA0070618_3663. Included by getModelFromHomology
- 3-Oxododecanoyl-[acyl-carrier protein] + H+ + Nicotinamide adenine dinucleotide phosphate - reduced → (R)-3-Hydroxydodecanoyl-[acyl-carrier protein] + Nicotinamide adenine dinucleotide phosphate in the cytoplasm. 3-oxoacyl-[acyl-carrier-protein] reductase (n-C12:0) (EC 1.1.1.100), encoded by GA0070618_1814. Included by getModelFromHomology
- (R)-3-Hydroxydodecanoyl-[acyl-carrier protein] + Nicotinamide adenine dinucleotide phosphate → 3-Oxododecanoyl-[acyl-carrier protein] + H+ + Nicotinamide adenine dinucleotide phosphate - reduced in the cytoplasm. 3OAR120_reverse_num1 (EC 1.1.1.100), encoded by GA0070618_1814.
- 3-Oxododecanoyl-[acyl-carrier protein] + H+ + Nicotinamide adenine dinucleotide phosphate - reduced → (R)-3-Hydroxydodecanoyl-[acyl-carrier protein] + Nicotinamide adenine dinucleotide phosphate in the cytoplasm. 3-oxoacyl-[acyl-carrier-protein] reductase (n-C12:0) (EC 1.1.1.100), encoded by GA0070618_1814. Included by getModelFromHomology
- (R)-3-Hydroxydodecanoyl-[acyl-carrier protein] + Nicotinamide adenine dinucleotide phosphate → 3-Oxododecanoyl-[acyl-carrier protein] + H+ + Nicotinamide adenine dinucleotide phosphate - reduced in the cytoplasm. REDS19_reverse_num1 (EC 1.1.1.100), encoded by GA0070618_1814.
- 3-Oxododecanoyl-[acyl-carrier protein] + H+ + Nicotinamide adenine dinucleotide phosphate - reduced → (R)-3-Hydroxydodecanoyl-[acyl-carrier protein] + Nicotinamide adenine dinucleotide phosphate in the cytoplasm. 3-oxoacyl-[acyl-carrier-protein] reductase (n-C12:0) (EC 1.1.1.100), encoded by GA0070618_2266. Included by getModelFromHomology
- (R)-3-Hydroxydodecanoyl-[acyl-carrier protein] + Nicotinamide adenine dinucleotide phosphate → 3-Oxododecanoyl-[acyl-carrier protein] + H+ + Nicotinamide adenine dinucleotide phosphate - reduced in the cytoplasm. 3OAR120_reverse_num2 (EC 1.1.1.100), encoded by GA0070618_2266.
- 3-Oxododecanoyl-[acyl-carrier protein] + H+ + Nicotinamide adenine dinucleotide phosphate - reduced → (R)-3-Hydroxydodecanoyl-[acyl-carrier protein] + Nicotinamide adenine dinucleotide phosphate in the cytoplasm. 3-oxoacyl-[acyl-carrier-protein] reductase (n-C12:0) (EC 1.1.1.100), encoded by GA0070618_3171. Included by getModelFromHomology
- (R)-3-Hydroxydodecanoyl-[acyl-carrier protein] + Nicotinamide adenine dinucleotide phosphate → 3-Oxododecanoyl-[acyl-carrier protein] + H+ + Nicotinamide adenine dinucleotide phosphate - reduced in the cytoplasm. 3OAR120_reverse_num3 (EC 1.1.1.100), encoded by GA0070618_3171.
- 3-Oxododecanoyl-[acyl-carrier protein] + H+ + Nicotinamide adenine dinucleotide phosphate - reduced → (R)-3-Hydroxydodecanoyl-[acyl-carrier protein] + Nicotinamide adenine dinucleotide phosphate in the cytoplasm. 3-oxoacyl-[acyl-carrier-protein] reductase (n-C12:0) (EC 1.1.1.100), encoded by GA0070618_4096. Included by getModelFromHomology
- (R)-3-Hydroxydodecanoyl-[acyl-carrier protein] + Nicotinamide adenine dinucleotide phosphate → 3-Oxododecanoyl-[acyl-carrier protein] + H+ + Nicotinamide adenine dinucleotide phosphate - reduced in the cytoplasm. 3OAR120_reverse_num4 (EC 1.1.1.100), encoded by GA0070618_4096.
- 3-Oxododecanoyl-[acyl-carrier protein] + H+ + Nicotinamide adenine dinucleotide phosphate - reduced → (R)-3-Hydroxydodecanoyl-[acyl-carrier protein] + Nicotinamide adenine dinucleotide phosphate in the cytoplasm. 3-oxoacyl-[acyl-carrier-protein] reductase (n-C12:0) (EC 1.1.1.100), encoded by GA0070618_4136. Included by getModelFromHomology
- (R)-3-Hydroxydodecanoyl-[acyl-carrier protein] + Nicotinamide adenine dinucleotide phosphate → 3-Oxododecanoyl-[acyl-carrier protein] + H+ + Nicotinamide adenine dinucleotide phosphate - reduced in the cytoplasm. 3OAR120_reverse_num5 (EC 1.1.1.100), encoded by GA0070618_4136.
- 3-Oxododecanoyl-[acyl-carrier protein] + H+ + Nicotinamide adenine dinucleotide phosphate - reduced → (R)-3-Hydroxydodecanoyl-[acyl-carrier protein] + Nicotinamide adenine dinucleotide phosphate in the cytoplasm. 3-oxoacyl-[acyl-carrier-protein] reductase (n-C12:0) (EC 1.1.1.100), encoded by GA0070618_5042. Included by getModelFromHomology
- (R)-3-Hydroxydodecanoyl-[acyl-carrier protein] + Nicotinamide adenine dinucleotide phosphate → 3-Oxododecanoyl-[acyl-carrier protein] + H+ + Nicotinamide adenine dinucleotide phosphate - reduced in the cytoplasm. 3OAR120_reverse_num6 (EC 1.1.1.100), encoded by GA0070618_5042.
- 3-Oxododecanoyl-[acyl-carrier protein] + H+ + Nicotinamide adenine dinucleotide phosphate - reduced → (R)-3-Hydroxydodecanoyl-[acyl-carrier protein] + Nicotinamide adenine dinucleotide phosphate in the cytoplasm. 3-oxoacyl-[acyl-carrier-protein] reductase (n-C12:0) (EC 1.1.1.100), encoded by GA0070618_5057. Included by getModelFromHomology
- (R)-3-Hydroxydodecanoyl-[acyl-carrier protein] + Nicotinamide adenine dinucleotide phosphate → 3-Oxododecanoyl-[acyl-carrier protein] + H+ + Nicotinamide adenine dinucleotide phosphate - reduced in the cytoplasm. 3OAR120_reverse_num7 (EC 1.1.1.100), encoded by GA0070618_5057.
- 3-Oxododecanoyl-[acyl-carrier protein] + H+ + Nicotinamide adenine dinucleotide phosphate - reduced → (R)-3-Hydroxydodecanoyl-[acyl-carrier protein] + Nicotinamide adenine dinucleotide phosphate in the cytoplasm. 3-oxoacyl-[acyl-carrier-protein] reductase (n-C12:0) (EC 1.1.1.100), encoded by GA0070618_2266. Included by getModelFromHomology
- (R)-3-Hydroxydodecanoyl-[acyl-carrier protein] + Nicotinamide adenine dinucleotide phosphate → 3-Oxododecanoyl-[acyl-carrier protein] + H+ + Nicotinamide adenine dinucleotide phosphate - reduced in the cytoplasm. REDS19_reverse_num2 (EC 1.1.1.100), encoded by GA0070618_2266.
- 3-Oxododecanoyl-[acyl-carrier protein] + H+ + Nicotinamide adenine dinucleotide phosphate - reduced → (R)-3-Hydroxydodecanoyl-[acyl-carrier protein] + Nicotinamide adenine dinucleotide phosphate in the cytoplasm. 3-oxoacyl-[acyl-carrier-protein] reductase (n-C12:0) (EC 1.1.1.100), encoded by GA0070618_3171. Included by getModelFromHomology
- (R)-3-Hydroxydodecanoyl-[acyl-carrier protein] + Nicotinamide adenine dinucleotide phosphate → 3-Oxododecanoyl-[acyl-carrier protein] + H+ + Nicotinamide adenine dinucleotide phosphate - reduced in the cytoplasm. REDS19_reverse_num3 (EC 1.1.1.100), encoded by GA0070618_3171.
- 3-Oxododecanoyl-[acyl-carrier protein] + H+ + Nicotinamide adenine dinucleotide phosphate - reduced → (R)-3-Hydroxydodecanoyl-[acyl-carrier protein] + Nicotinamide adenine dinucleotide phosphate in the cytoplasm. 3-oxoacyl-[acyl-carrier-protein] reductase (n-C12:0) (EC 1.1.1.100), encoded by GA0070618_4096. Included by getModelFromHomology
- (R)-3-Hydroxydodecanoyl-[acyl-carrier protein] + Nicotinamide adenine dinucleotide phosphate → 3-Oxododecanoyl-[acyl-carrier protein] + H+ + Nicotinamide adenine dinucleotide phosphate - reduced in the cytoplasm. REDS19_reverse_num4 (EC 1.1.1.100), encoded by GA0070618_4096.
- 3-Oxododecanoyl-[acyl-carrier protein] + H+ + Nicotinamide adenine dinucleotide phosphate - reduced → (R)-3-Hydroxydodecanoyl-[acyl-carrier protein] + Nicotinamide adenine dinucleotide phosphate in the cytoplasm. 3-oxoacyl-[acyl-carrier-protein] reductase (n-C12:0) (EC 1.1.1.100), encoded by GA0070618_4136. Included by getModelFromHomology